No description (dengxiao01/model_contorl): Nitrogen metabolism
Organism: Pseudomonas aeruginosa PAO1
4 reactions and 3 genes.
The model file names no subsystems; reactions are grouped by the subsystem or pathway that their identifiers have in BiGG, VMH, KEGG or MetaCyc, so a group may be only a fragment of its pathway.

1. mnxr100482, EC 4.2.1.1
   CO2 + H2O ⇌ H(+) + hydrogencarbonate  (generic compartment 1)
   Genes: cynT;PA2053

2. mnxr138188, EC 4.2.1.104
   2 CO2 + NH4(+) ⇌ 3 H(+) + hydrogencarbonate + cyanate  (generic compartment 1)
   Genes: cynS;PA2052

3. mnxr192001, EC 1.14.12.17
   NADH + 2 nitric oxide + 2 O2 ⇌ H(+) + 2 nitrate + NAD(+)  (generic compartment 1)
   Genes: hmp;fhp;PA2664

4. mnxr192003, EC 1.14.12.17
   2 nitric oxide + 2 O2 + NADPH ⇌ H(+) + NADP(+) + 2 nitrate  (generic compartment 1)
   Genes: hmp;fhp;PA2664

Genes: cynT;PA2053, cynS;PA2052, hmp;fhp;PA2664